Nitrogen metabolism in Escherichia coli P0302293 8
Subsystem of AGORA2 Escherichia coli P0302293 8, a genome-scale metabolic model of Escherichia coli P0302293 8, version 2.01. It holds 6 reactions and 3 genes.

reaction | equation | compartment | EC | gene rule | PMID
CBMTHL: carbamate hydro-lyase | Cyanate + H2O → Carbamate | cytosol | 4.2.1.104 | ECP03022938_RS20935 | -
CBMTHL2: carbamate hydro-lyase | Carbamate + 2 H+ ⇌ CO2 + Ammonium | cytosol | 4.2.1.104 | ECP03022938_RS20935 | -
CYNTCNL: Cyanate C-N-lyase | Cyanate + H+ + Bicarbonate ⇌ Carbamate + CO2 | cytosol | - | ECP03022938_RS20935 | -
NODOx: nitric oxide dioxygenase | NADH + 2 Nitric oxide + 2 O2 → H+ + NAD+ + 2 Nitrate | cytosol | 1.14.12.17 | 1116077.3.3069_88.peg | -
NODOy: nitric oxide dioxygenase | NADPH + 2 Nitric oxide + 2 O2 → H+ + NADP+ + 2 Nitrate | cytosol | 1.14.12.17 | 1116077.3.3069_88.peg | -
UGLYCH: Ureidoglycolate hydrolase | H2O + 2 H+ + (-)-Ureidoglycolate → CO2 + glyoxylate + 2 Ammonium | cytosol | 3.5.3.19 | ECP03022938_RS20170 | -